ROS detoxification in Staphylococcus aureus M0396
Subsystem of AGORA2 Staphylococcus aureus M0396, a genome-scale metabolic model of Staphylococcus aureus M0396, version 2.01. It holds 3 reactions and 8 genes.

- 2 H+ + 2 superoxide => Hydrogen peroxide + O2 in the cytosol. Superoxide Dismutase (EC 1.15.1.1), encoded by (UI7_RS12275 or UI7_RS05385) or (UI7_RS05385 or UI7_RS12275). KEGG R00275; MetaNetX MNXR104498.
- Hydrogen peroxide + Reduced thioredoxin => 2 H2O + Oxidized thioredoxin in the cytosol. hydrogen peroxide reductase (thioredoxin) (EC 1.11.1.7), encoded by UI7_RS08765 or UI7_RS08735 or UI7_RS04175 or UI7_RS14235 or UI7_RS09955. MetaNetX MNXR84323.
- 2 Hydrogen peroxide => 2 H2O + O2 in the cytosol. Hydrogen-Peroxide:Hydrogen-Peroxide Oxidoreductase Ec:1.11.1.6, encoded by UI7_RS10915. MetaNetX MNXR1045.

Genes: UI7_RS12275, UI7_RS05385, UI7_RS08765, UI7_RS08735, UI7_RS04175, UI7_RS14235, UI7_RS09955, UI7_RS10915